P3_C9 (Mvgnu/glyclact): Alternate Carbon, Levulinate Metabolism
Organism: an organism or community that the file does not name
7 reactions and 1 gene.
The model file names no subsystems; reactions are grouped by the subsystem or pathway that their identifiers have in BiGG, VMH, KEGG or MetaCyc, so a group may be only a fragment of its pathway.

- 4 Oxopentanoate + ATP + CoA => 4 Oxopentanoyl CoA + AMP + Diphosphate in the cytosol. Levulinate CoA ligase, no gene assigned.
- 4 Oxopentanoyl CoA + H+ + NADH => 4 Hydroxypentanoyl CoA + NAD+ in the cytosol. 4 Oxopentanoyl CoA 4 dehydrogenase (NAD), encoded by ANFKBPLA_00134.
- 4 Hydroxypentanoyl CoA + ATP => 4 Phosphooxypentanoyl CoA + ADP + H+ in the cytosol. 4 Hydroxypentanoyl CoA kinase, no gene assigned.
- 4 Phosphooxypentanoyl CoA => 3 Pentenoyl CoA + Phosphate in the cytosol. 4 (Phosphooxy pentanoyl CoA mutase, no gene assigned.
- 3 Pentenoyl CoA <=> 2 Pentenoyl CoA in the cytosol. 4 (Phosphooxy pentanoyl CoA mutase, no gene assigned.
- 2 Pentenoyl CoA + H2O => 3-Hydroxypentoyl-CoA in the cytosol. 4 (Phosphooxy pentanoyl CoA mutase, no gene assigned.
- 4 Oxopentanoyl CoA + H+ + NADPH => 4 Hydroxypentanoyl CoA + NADP+ in the cytosol. 4 Oxopentanoyl CoA 4 dehydrogenase (NADP), encoded by ANFKBPLA_00134.